A KEGG organism pathway
Organism: Escherichia coli BL21(DE3) (Prokaryotes > Bacteria > Enterobacteria > Escherichia)
Derived from the reference map by orthology, which does not show that the pathway is active here.

## Reaction sequence 1
1. Pyruvate => (S)-2-Acetolactate. (S)-2-Acetolactate + CO2 <=> 2 Pyruvate (R00226, EC 2.2.1.6). Catalysed by acetolactate synthase I/II/III large subunit: ilvI (ECD_00079), ilvB (ECD_03555), ilvG (ECD_03646); acetolactate synthase I/III small subunit: ilvH (ECD_00080), ilvN (ECD_03554); acetolactate synthase II small subunit: ilvM (ECD_03647).
2. (S)-2-Acetolactate <=> 3-Hydroxy-3-methyl-2-oxobutanoic acid (R05071, EC 1.1.1.86). Catalysed by ketol-acid reductoisomerase: ilvC (ECD_03652).
3. 3-Hydroxy-3-methyl-2-oxobutanoic acid => (R)-2,3-Dihydroxy-3-methylbutanoate. (R)-2,3-Dihydroxy-3-methylbutanoate + NADP+ <=> 3-Hydroxy-3-methyl-2-oxobutanoic acid + NADPH + H+ (R04440, EC 1.1.1.86). Catalysed by ketol-acid reductoisomerase: ilvC.
Alternative to steps 2-3: (S)-2-Acetolactate => (R)-2,3-Dihydroxy-3-methylbutanoate. (R)-2,3-Dihydroxy-3-methylbutanoate + NADP+ <=> (S)-2-Acetolactate + NADPH + H+ (R04439, EC 1.1.1.86). Catalysed by ketol-acid reductoisomerase: ilvC.
4. (R)-2,3-Dihydroxy-3-methylbutanoate => 3-Methyl-2-oxobutanoic acid. (R)-2,3-Dihydroxy-3-methylbutanoate <=> 3-Methyl-2-oxobutanoic acid + H2O (R04441, EC 4.2.1.9). Catalysed by dihydroxy-acid dehydratase: ilvD (ECD_03649).
5. 3-Methyl-2-oxobutanoic acid <=> L-Valine. L-Valine + 2-Oxoglutarate <=> 3-Methyl-2-oxobutanoic acid + L-Glutamate (R01214, EC 2.6.1.42). Catalysed by branched-chain amino acid aminotransferase: ilvE (ECD_03648).
6. New starting compound: 2-Oxobutanoate => (S)-2-Aceto-2-hydroxybutanoate. Pyruvate + 2-Oxobutanoate <=> (S)-2-Aceto-2-hydroxybutanoate + CO2 (R08648, EC 2.2.1.6). Catalysed by acetolactate synthase I/II/III large subunit: ilvI, ilvB, ilvG; acetolactate synthase I/III small subunit: ilvH, ilvN; acetolactate synthase II small subunit: ilvM.
7. (S)-2-Aceto-2-hydroxybutanoate <=> (R)-3-Hydroxy-3-methyl-2-oxopentanoate (R05069, EC 1.1.1.86). Catalysed by ketol-acid reductoisomerase: ilvC.
8. (R)-3-Hydroxy-3-methyl-2-oxopentanoate => (R)-2,3-Dihydroxy-3-methylpentanoate. (R)-2,3-Dihydroxy-3-methylpentanoate + NADP+ <=> (R)-3-Hydroxy-3-methyl-2-oxopentanoate + NADPH + H+ (R05068, EC 1.1.1.86). Catalysed by ketol-acid reductoisomerase: ilvC.
9. (R)-2,3-Dihydroxy-3-methylpentanoate => (S)-3-Methyl-2-oxopentanoic acid. (R)-2,3-Dihydroxy-3-methylpentanoate <=> (S)-3-Methyl-2-oxopentanoic acid + H2O (R05070, EC 4.2.1.9). Catalysed by dihydroxy-acid dehydratase: ilvD.
10. (S)-3-Methyl-2-oxopentanoic acid <=> L-Isoleucine. L-Isoleucine + 2-Oxoglutarate <=> (S)-3-Methyl-2-oxopentanoic acid + L-Glutamate (R02199, EC 2.6.1.42). Catalysed by branched-chain amino acid aminotransferase: ilvE.

## Reaction sequence 2
1. Oxaloacetate + Acetyl-CoA => Citrate. Citrate + CoA <=> Acetyl-CoA + H2O + Oxaloacetate (R00351, EC 2.3.3.1, 2.3.3.5). Catalysed by citrate synthase: gltA (ECD_00680); 2-methylcitrate synthase: prpC (ECD_00287).
2. Citrate => Isocitrate. Citrate <=> cis-Aconitate + H2O (R01325, EC 4.2.1.3). Catalysed by aconitate hydratase: acnA (ECD_01253); aconitate hydratase 2 / 2-methylisocitrate dehydratase: acnB (ECD_00117). Then: Isocitrate <=> cis-Aconitate + H2O (R01900, EC 4.2.1.3). Catalysed by aconitate hydratase: acnA; aconitate hydratase 2 / 2-methylisocitrate dehydratase: acnB. Alternatively: Citrate <=> Isocitrate (R01324, EC 4.2.1.3). Catalysed by aconitate hydratase: acnA; aconitate hydratase 2 / 2-methylisocitrate dehydratase: acnB.
3. Isocitrate => 2-Oxoglutarate. Isocitrate + NADP+ <=> Oxalosuccinate + NADPH + H+ (R01899, EC 1.1.1.42). Catalysed by isocitrate dehydrogenase: icd (ECD_01134). Then: Oxalosuccinate <=> 2-Oxoglutarate + CO2 (R00268, EC 1.1.1.42). Catalysed by isocitrate dehydrogenase: icd. Alternatively: Isocitrate + NADP+ <=> 2-Oxoglutarate + CO2 + NADPH + H+ (R00267, EC 1.1.1.42). Catalysed by isocitrate dehydrogenase: icd.

## Reaction sequence 3
1. L-Glutamate => N-Acetyl-L-glutamate. Acetyl-CoA + L-Glutamate <=> CoA + N-Acetyl-L-glutamate (R00259, EC 2.3.1.1). Catalysed by amino-acid N-acetyltransferase: argA (ECD_02666).
2. N-Acetyl-L-glutamate => N-Acetyl-L-glutamate 5-phosphate. ATP + N-Acetyl-L-glutamate <=> ADP + N-Acetyl-L-glutamate 5-phosphate (R02649, EC 2.7.2.8). Catalysed by acetylglutamate kinase: argB (ECD_03844).
3. N-Acetyl-L-glutamate 5-phosphate => N-Acetyl-L-glutamate 5-semialdehyde. N-Acetyl-L-glutamate 5-semialdehyde + Orthophosphate + NADP+ <=> N-Acetyl-L-glutamate 5-phosphate + NADPH + H+ (R03443, EC 1.2.1.38). Catalysed by N-acetyl-gamma-glutamyl-phosphate reductase: argC (ECD_03843).
4. N-Acetyl-L-glutamate 5-semialdehyde => N-Acetylornithine. N-Acetylornithine + 2-Oxoglutarate <=> N-Acetyl-L-glutamate 5-semialdehyde + L-Glutamate (R02283, EC 2.6.1.11). Catalysed by acetylornithine/N-succinyldiaminopimelate aminotransferase: argD (ECD_03210).
5. N-Acetylornithine => L-Ornithine. N-Acetylornithine + H2O <=> Acetate + L-Ornithine (R00669, EC 3.5.1.16). Catalysed by acetylornithine deacetylase: argE (ECD_03842).

## Reaction sequence 4
1. 3-Methyl-2-oxobutanoic acid + Acetyl-CoA => alpha-Isopropylmalate. alpha-Isopropylmalate + CoA <=> Acetyl-CoA + 3-Methyl-2-oxobutanoic acid + H2O (R01213, EC 2.3.3.13). Catalysed by 2-isopropylmalate synthase: leuA (ECD_00076).
2. alpha-Isopropylmalate => (2R,3S)-3-Isopropylmalate. alpha-Isopropylmalate <=> 2-Isopropylmaleate + H2O (R03968, EC 4.2.1.33). Catalysed by 3-isopropylmalate/(R)-2-methylmalate dehydratase large subunit: leuC (ECD_00074); 3-isopropylmalate/(R)-2-methylmalate dehydratase small subunit: leuD (ECD_00073). Then: (2R,3S)-3-Isopropylmalate <=> 2-Isopropylmaleate + H2O (R04001, EC 4.2.1.33). Catalysed by 3-isopropylmalate/(R)-2-methylmalate dehydratase large subunit: leuC; 3-isopropylmalate/(R)-2-methylmalate dehydratase small subunit: leuD.
3. (2R,3S)-3-Isopropylmalate => 4-Methyl-2-oxopentanoate. (2R,3S)-3-Isopropylmalate + NAD+ <=> (2S)-2-Isopropyl-3-oxosuccinate + NADH + H+ (R04426, EC 1.1.1.85). Catalysed by 3-isopropylmalate dehydrogenase: leuB (ECD_00075). Then: 4-Methyl-2-oxopentanoate + CO2 <=> (2S)-2-Isopropyl-3-oxosuccinate (R01652). Non-enzymatic.

## Reaction sequence 5
1. Pyruvate + Thiamin diphosphate => 2-(alpha-Hydroxyethyl)thiamine diphosphate. Pyruvate + Thiamin diphosphate <=> 2-(alpha-Hydroxyethyl)thiamine diphosphate + CO2 (R00014, EC 1.2.4.1, 2.2.1.6). Catalysed by pyruvate dehydrogenase E1 component: aceE (ECD_00113); acetolactate synthase I/II/III large subunit: ilvI, ilvB, ilvG; acetolactate synthase I/III small subunit: ilvH, ilvN; acetolactate synthase II small subunit: ilvM.
2. 2-(alpha-Hydroxyethyl)thiamine diphosphate + Enzyme N6-(lipoyl)lysine <=> [Dihydrolipoyllysine-residue acetyltransferase] S-acetyldihydrolipoyllysine + Thiamin diphosphate (R03270, EC 1.2.4.1). Catalysed by pyruvate dehydrogenase E1 component: aceE.
3. [Dihydrolipoyllysine-residue acetyltransferase] S-acetyldihydrolipoyllysine => Acetyl-CoA + Enzyme N6-(dihydrolipoyl)lysine. Acetyl-CoA + Enzyme N6-(dihydrolipoyl)lysine <=> CoA + [Dihydrolipoyllysine-residue acetyltransferase] S-acetyldihydrolipoyllysine (R02569, EC 2.3.1.12). Catalysed by pyruvate dehydrogenase E2 component (dihydrolipoyllysine-residue acetyltransferase): aceF (ECD_00114).
Alternative to steps 1-3: Pyruvate => Acetyl-CoA. Pyruvate + CoA + NAD+ <=> Acetyl-CoA + CO2 + NADH + H+ (R00209, EC 1.2.1.104). Catalysed by pyruvate dehydrogenase E1 component: aceE; dihydrolipoyl dehydrogenase: lpd (ECD_00115); pyruvate dehydrogenase E2 component (dihydrolipoyllysine-residue acetyltransferase): aceF. Alternatively: 2 Reduced ferredoxin + Acetyl-CoA + CO2 + 2 H+ <=> 2 Oxidized ferredoxin + Pyruvate + CoA (R01196, EC 1.2.7.1). Catalysed by pyruvate-ferredoxin/flavodoxin oxidoreductase: pfo (ECD_01349). Alternatively: Pyruvate + CoA + Oxidized flavodoxin <=> Acetyl-CoA + CO2 + Reduced flavodoxin (R10866, EC 1.2.8.1). Catalysed by pyruvate-ferredoxin/flavodoxin oxidoreductase: pfo.
4. Enzyme N6-(dihydrolipoyl)lysine => Enzyme N6-(lipoyl)lysine. Enzyme N6-(dihydrolipoyl)lysine + NAD+ <=> Enzyme N6-(lipoyl)lysine + NADH + H+ (R07618, EC 1.8.1.4). Catalysed by dihydrolipoyl dehydrogenase: lpd.

## Reaction sequence 6 (genes listed for only part of it)
1. Pyruvate => (R)-2-Methylmalate. Reaction R07399. No gene is listed for this step.
2. (R)-2-Methylmalate => 2-Methylmaleate. (R)-2-Methylmalate <=> 2-Methylmaleate + H2O (R03896, EC 4.2.1.35). Catalysed by 3-isopropylmalate/(R)-2-methylmalate dehydratase large subunit: leuC; 3-isopropylmalate/(R)-2-methylmalate dehydratase small subunit: leuD.
3. 2-Methylmaleate => D-erythro-3-Methylmalate. 2-Methylmaleate + H2O <=> D-erythro-3-Methylmalate (R03898, EC 4.2.1.35). Catalysed by 3-isopropylmalate/(R)-2-methylmalate dehydratase large subunit: leuC; 3-isopropylmalate/(R)-2-methylmalate dehydratase small subunit: leuD.
4. D-erythro-3-Methylmalate => 2-Oxobutanoate. 2-Oxobutanoate + CO2 + NADH + H+ <=> D-erythro-3-Methylmalate + NAD+ (R00994, EC 1.1.1.85). Catalysed by 3-isopropylmalate dehydrogenase: leuB.

## Further reactions
L-Aspartate => 4-Phospho-L-aspartate. ATP + L-Aspartate <=> ADP + 4-Phospho-L-aspartate (R00480, EC 2.7.2.4). Catalysed by aspartate kinase: lysC (ECD_03896).
4-Phospho-L-aspartate => L-Aspartate 4-semialdehyde. L-Aspartate 4-semialdehyde + Orthophosphate + NADP+ <=> 4-Phospho-L-aspartate + NADPH + H+ (R02291, EC 1.2.1.11). Catalysed by aspartate-semialdehyde dehydrogenase: asd (ECD_03285).
2-Oxoglutarate <=> L-Glutamate. L-Alanine + 2-Oxoglutarate <=> Pyruvate + L-Glutamate (R00258, EC 2.6.1.2). Catalysed by alanine-synthesizing transaminase: alaA (ECD_02215).
Links 2-Oxoglutarate + L-Phenylalanine and L-Glutamate + Phenylpyruvate. L-Phenylalanine + 2-Oxoglutarate <=> Phenylpyruvate + L-Glutamate (R00694, EC 2.6.1.1). Catalysed by aspartate aminotransferase: aspC (ECD_00932).
Links 2-Oxoglutarate + L-Tyrosine and L-Glutamate + 3-(4-Hydroxyphenyl)pyruvate. L-Tyrosine + 2-Oxoglutarate <=> 3-(4-Hydroxyphenyl)pyruvate + L-Glutamate (R00734, EC 2.6.1.1). Catalysed by aspartate aminotransferase: aspC.
2-Oxoglutarate => Succinyl-CoA. 2-Oxoglutarate + CoA + NAD+ <=> Succinyl-CoA + CO2 + NADH + H+ (R08549, EC 1.2.1.105). Catalysed by 2-oxoglutarate dehydrogenase E1 component: sucA (ECD_00685); dihydrolipoyl dehydrogenase: lpd; 2-oxoglutarate dehydrogenase E2 component (dihydrolipoamide succinyltransferase): sucB (ECD_00686).
2-Oxoadipate => Glutaryl-CoA. 2-Oxoadipate + CoA + NAD+ <=> Glutaryl-CoA + CO2 + NADH + H+ (R01933, EC 1.2.1.-). Catalysed by dihydrolipoyl dehydrogenase: lpd; 2-oxoglutarate dehydrogenase E2 component (dihydrolipoamide succinyltransferase): sucB.
3-Methyl-2-oxobutanoic acid => 2-Methylpropanoyl-CoA. 3-Methyl-2-oxobutanoic acid + CoA + NAD+ <=> 2-Methylpropanoyl-CoA + CO2 + NADH + H+ (R01210, EC 1.2.1.25). Catalysed by dihydrolipoyl dehydrogenase: lpd.
2-Oxobutanoate <=> (S)-2-Aminobutanoate. (S)-2-Aminobutanoate + 2-Oxoglutarate <=> 2-Oxobutanoate + L-Glutamate (R10991, EC 2.6.1.42). Catalysed by branched-chain amino acid aminotransferase: ilvE.
(S)-3-Methyl-2-oxopentanoic acid => (S)-2-Methylbutanoyl-CoA. (S)-3-Methyl-2-oxopentanoic acid + CoA + NAD+ <=> (S)-2-Methylbutanoyl-CoA + CO2 + NADH + H+ (R03171, EC 1.2.1.25). Catalysed by dihydrolipoyl dehydrogenase: lpd.
Oxaloacetate <=> L-Aspartate. L-Aspartate + 2-Oxoglutarate <=> Oxaloacetate + L-Glutamate (R00355, EC 2.6.1.1). Catalysed by aspartate aminotransferase: aspC.
alpha-Isopropylmalate => (2R,3S)-3-Isopropylmalate. (2R,3S)-3-Isopropylmalate <=> alpha-Isopropylmalate (R10170, EC 4.2.1.33). Catalysed by 3-isopropylmalate/(R)-2-methylmalate dehydratase large subunit: leuC; 3-isopropylmalate/(R)-2-methylmalate dehydratase small subunit: leuD.
(2R,3S)-3-Isopropylmalate => 4-Methyl-2-oxopentanoate. (2R,3S)-3-Isopropylmalate + NAD+ <=> 4-Methyl-2-oxopentanoate + CO2 + NADH + H+ (R10052, EC 1.1.1.85). Catalysed by 3-isopropylmalate dehydrogenase: leuB.
4-Methyl-2-oxopentanoate <=> L-Leucine. L-Leucine + 2-Oxoglutarate <=> 4-Methyl-2-oxopentanoate + L-Glutamate (R01090, EC 2.6.1.42). Catalysed by branched-chain amino acid aminotransferase: ilvE.
4-Methyl-2-oxopentanoate => 3-Methylbutanoyl-CoA. 4-Methyl-2-oxopentanoate + CoA + NAD+ <=> 3-Methylbutanoyl-CoA + CO2 + NADH + H+ (R01651, EC 1.2.1.25). Catalysed by dihydrolipoyl dehydrogenase: lpd.
2-(2'-Methylthio)ethylmalic acid <=> 3-(2'-Methylthio)ethylmalic acid (R08620, EC 4.2.1.170). Catalysed by 3-isopropylmalate/(R)-2-methylmalate dehydratase large subunit: leuC.
Links 2-Oxo-5-methylthiopentanoic acid and Homomethionine. 2-Oxo-5-methylthiopentanoic acid + L-Amino acid <=> Homomethionine + 2-Oxo acid (R08622, EC 2.6.1.-). Catalysed by branched-chain amino acid aminotransferase: ilvE.
2-(3'-Methylthio)propylmalic acid <=> 3-(3'-Methylthio)propylmalic acid (R08624, EC 4.2.1.170). Catalysed by 3-isopropylmalate/(R)-2-methylmalate dehydratase large subunit: leuC.
Links 2-Oxo-6-methylthiohexanoic acid and Dihomomethionine. 2-Oxo-6-methylthiohexanoic acid + L-Amino acid <=> Dihomomethionine + 2-Oxo acid (R08626, EC 2.6.1.-). Catalysed by branched-chain amino acid aminotransferase: ilvE.
2-(4'-Methylthio)butylmalic acid <=> 3-(4'-Methylthio)butylmalic acid (R08628, EC 4.2.1.170). Catalysed by 3-isopropylmalate/(R)-2-methylmalate dehydratase large subunit: leuC.
2-(5'-Methylthio)pentylmalic acid <=> 3-(5'-Methylthio)pentylmalic acid (R08634, EC 4.2.1.170). Catalysed by 3-isopropylmalate/(R)-2-methylmalate dehydratase large subunit: leuC.
2-(6'-Methylthio)hexylmalic acid <=> 3-(6'-Methylthio)hexylmalic acid (R08641, EC 4.2.1.170). Catalysed by 3-isopropylmalate/(R)-2-methylmalate dehydratase large subunit: leuC.
2-(7'-Methylthio)heptylmalic acid <=> 3-(7'-Methylthio)heptylmalic acid (R08645, EC 4.2.1.170). Catalysed by 3-isopropylmalate/(R)-2-methylmalate dehydratase large subunit: leuC.

The pathway described above: 2-Oxocarboxylic acid metabolism - Escherichia coli BL21(DE3)
KEGG pathway ebl01210
Class: Pathway map

## Modules complete in this genome
Valine/isoleucine biosynthesis, pyruvate => valine / 2-oxobutanoate => isoleucine (M00019)
Ornithine biosynthesis, glutamate => ornithine (M00028)
Citrate cycle, first carbon oxidation, oxaloacetate => 2-oxoglutarate (M00010)
Citrate cycle, second carbon oxidation, 2-oxoglutarate => oxaloacetate (M00011)
Leucine biosynthesis, 2-oxoisovalerate => 2-oxoisocaproate (M00432)
Pyruvate oxidation, pyruvate => acetyl-CoA (M00307)
